bin10.mdl (vicru93/Community-scale-metabolic-modelling-in-AD): Exchange and demand reactions
Organism: an organism or community that the file does not name
86 reactions.

Boundary reactions, extracellular space, both ways: K+; ala-L-Thr-L; Phosphate; NH3; ala-L-asp-L; Cys-Gly; L-Isoleucine; met-L-ala-L; H2S; AMP; Ca2+; Gly-Gln; H+; L-Valine; gly-asp-L; Ala-His; N-Acetyl-D-glucosamine; Sulfate; L-Proline; D-Mannose; Mg; Na+; GLUM; Acetate; Pb; Acetaldehyde; Spermidine; fe3; Folate; 5-Methylthio-D-ribose; Gly-Tyr; CoA; Gly-Phe; Cu2+; Fe2+; Putrescine; gly-pro-L; Fe-enterochlin; Propionate; Formate; Ursin; Ethanol; gly-glu-L; Nicotinamide ribonucleotide; ala-L-glu-L; Gly-Met; O2; D-Fructose; L-Leucine; D-Glucose; n-Butanol; Sulfite; Mn2+; Gly-Cys; Dulcose; TRHL; Hg2+; Co2+; Ala-Leu; H2O; Cd2+; Gly-Leu; Maltose; D-Mannitol; Pyruvate; Citrate; S-Adenosyl-L-methionine; Tetrathionate; Nitrite; Sucrose; gly-asn-L; Salicin; Riboflavin; L-alanylglycine; CO2; D-Lactate; H2S2O3; BIOT; Enterobactin; 5-Aminolevulinate; Cl-; Zn2+; Ala-Gln; H2.

Boundary reactions, cytosol, leaves the system: Biomass; glycogen(n-1).